Methane metabolism - Leclercia sp. LSNIH3
KEGG pathway leh00680
Organism: Leclercia sp. LSNIH3 (Prokaryotes > Bacteria > Enterobacteria > Leclercia)
Genes are placed on KEGG's reference pathway by orthology. The organism may not use every step.
Class: Metabolism > Energy metabolism

Methane is metabolized principally by methanotrophs and methanogens in the global carbon cycle. Methanotrophs consume methane as the only source of carbon, while methanogens produce methane as a metabolic byproduct. Methylotrophs, which are microorganisms that can obtain energy for growth by oxidizing one-carbon compounds, such as methanol and methane, are situated between methanotrophs and methanogens. Methanogens can obtain energy for growth by converting a limited number of substrates to methane under anaerobic conditions. Three types of methanogenic pathways are known: CO2 to methane, methanol to methane, and acetate to methane. Methanogens use 2-mercaptoethanesulfonate (CoM; coenzyme M) as the terminal methyl carrier in methanogenesis and have four enzymes for CoM biosynthesis. Coenzyme B-Coenzyme M heterodisulfide reductase (Hdr), requiring for the final reaction steps of methanogenic pathway, is divided into two types: cytoplasmic HdrABC in most methanogens and membrane-bound HdrED in Methanosarcina species. In methanotrophs and methyltrophs methane is oxidized to form formaldehyde, which is at the diverging point for further oxidation to CO2 for energy source and assimilation for biosynthesis. There are three pathways that convert formaldehyde to C2 or C3 compounds: serine pathway, ribulose monophosphate pathway, and xylulose monophosphate pathway. The first two pathways are found in prokaryotes and the third is found in yeast. As a special case of methylotrophs, various amines can be used as carbon sources in trimethylamine metabolism.

Serine biosynthesis, glycerate-3P => serine (module M00020, complete in this genome)
1) 3-Phospho-D-glycerate => 3-Phosphonooxypyruvate. 3-Phospho-D-glycerate + NAD+ <=> 3-Phosphonooxypyruvate + NADH + H+ (R01513, EC 1.1.1.95). Catalysed by D-3-phosphoglycerate dehydrogenase / 2-oxoglutarate reductase: C3F35_15865.
2) 3-Phosphonooxypyruvate => O-Phospho-L-serine. O-Phospho-L-serine + 2-Oxoglutarate <=> 3-Phosphonooxypyruvate + L-Glutamate (R04173, EC 2.6.1.52). Catalysed by phosphoserine aminotransferase: C3F35_03930.
3) O-Phospho-L-serine => L-Serine. O-Phospho-L-serine + H2O <=> L-Serine + Orthophosphate (R00582, EC 3.1.3.3). Catalysed by phosphoserine phosphatase: serB (C3F35_08490).

Formaldehyde assimilation, xylulose monophosphate pathway (module M00344, partly present)
1) Formaldehyde => Glycerone. Reaction R01440. No gene is listed for this step.
2) Glycerone => Glycerone phosphate. Reaction R01011. No gene is listed for this step.
3) Glycerone phosphate <=> D-Fructose 1,6-bisphosphate. D-Fructose 1,6-bisphosphate <=> Glycerone phosphate + D-Glyceraldehyde 3-phosphate (R01068, EC 4.1.2.13). Catalysed by fructose-bisphosphate aldolase, class II: C3F35_10170, C3F35_15835; fructose-bisphosphate aldolase, class I: C3F35_19615.
4) D-Fructose 1,6-bisphosphate => D-Fructose 6-phosphate. D-Fructose 1,6-bisphosphate + H2O <=> D-Fructose 6-phosphate + Orthophosphate (R00762, EC 3.1.3.11). Catalysed by fructose-1,6-bisphosphatase II: glpX (C3F35_12295); fructose-1,6-bisphosphatase I: C3F35_09410.

Further reactions
  Glycine => L-Serine. 5,10-Methylenetetrahydrofolate + Glycine + H2O <=> Tetrahydrofolate + L-Serine (R00945, EC 2.1.2.1). Catalysed by glycine hydroxymethyltransferase: C3F35_17745.
  2-Phospho-D-glycerate <=> Phosphoenolpyruvate. 2-Phospho-D-glycerate <=> Phosphoenolpyruvate + H2O (R00658, EC 4.2.1.11). Catalysed by enolase 1/2/3: C3F35_16440.
  Phosphoenolpyruvate => Oxaloacetate. Orthophosphate + Oxaloacetate <=> H2O + Phosphoenolpyruvate + CO2 (R00345, EC 4.1.1.31). Catalysed by phosphoenolpyruvate carboxylase: C3F35_12440.
  Oxaloacetate => (S)-Malate. (S)-Malate + NAD+ <=> Oxaloacetate + NADH + H+ (R00342, EC 1.1.1.37). Catalysed by malate dehydrogenase: C3F35_14355.
  Acetate <=> Acetyl phosphate. ATP + Acetate <=> ADP + Acetyl phosphate (R00315, EC 2.7.2.1). Catalysed by acetate kinase: C3F35_18925.
  Acetyl phosphate <=> Acetyl-CoA. Acetyl-CoA + Orthophosphate <=> CoA + Acetyl phosphate (R00230, EC 2.3.1.8). Catalysed by phosphate acetyltransferase: C3F35_18920.
  Acetate <=> Acetyl-CoA. ATP + Acetate + CoA <=> AMP + Diphosphate + Acetyl-CoA (R00235, EC 6.2.1.1). Catalysed by acetyl-CoA synthetase: acs (C3F35_10200).
  (2R)-3-Sulfolactate => 3-Sulfopyruvate. (2R)-3-Sulfolactate + NAD+ <=> 3-Sulfopyruvate + NADH + H+ (R07136, EC 1.1.1.37). Catalysed by malate dehydrogenase: C3F35_14355.
  D-Fructose 6-phosphate => D-Fructose 1,6-bisphosphate. ATP + D-Fructose 6-phosphate <=> ADP + D-Fructose 1,6-bisphosphate (R00756, EC 2.7.1.11). Catalysed by 6-phosphofructokinase 1: pfkA (C3F35_12255); 6-phosphofructokinase 2: C3F35_02085.
  L-Serine => 5,10-Methylenetetrahydromethanopterin. L-Serine + 5,6,7,8-Tetrahydromethanopterin <=> 5,10-Methylenetetrahydromethanopterin + Glycine + H2O (R09099, EC 2.1.2.1). Catalysed by glycine hydroxymethyltransferase: C3F35_17745.
  2-Phospho-D-glycerate <=> 3-Phospho-D-glycerate (R01518, EC 5.4.2.11, 5.4.2.12). Catalysed by 2,3-bisphosphoglycerate-dependent phosphoglycerate mutase: C3F35_04950; 2,3-bisphosphoglycerate-independent phosphoglycerate mutase: C3F35_11070; 2,3-bisphosphoglycerate-dependent phosphoglycerate mutase: C3F35_08450.
  Formate => CO2. Formate + NAD+ <=> H+ + CO2 + NADH (R00519, EC 1.17.1.9). Catalysed by formate dehydrogenase major subunit: fdnG (C3F35_12120); formate dehydrogenase iron-sulfur subunit: fdxH (C3F35_12115); formate dehydrogenase subunit gamma: C3F35_12110.
  CO2 => Formate. CO2 + Hydrogen <=> Formate (R12754, EC 1.17.98.5). Catalysed by formate dehydrogenase (hydrogenase) / hydrogen-dependent carbon dioxide reductase: C3F35_10185, C3F35_16895, C3F35_16910.
  Pyruvate => Phosphoenolpyruvate. ATP + Pyruvate + H2O <=> AMP + Phosphoenolpyruvate + Orthophosphate (R00199, EC 2.7.9.2). Catalysed by pyruvate, water dikinase: C3F35_01900.
  Formaldehyde => Formate. Formaldehyde + NAD+ + H2O <=> Formate + NADH + H+ (R00604, EC 1.2.1.46). Catalysed by glutathione-independent formaldehyde dehydrogenase: C3F35_24245, C3F35_26355.
  S-(Hydroxymethyl)glutathione => S-Formylglutathione. S-(Hydroxymethyl)glutathione + NAD+ <=> S-Formylglutathione + NADH + H+ (R06983, EC 1.1.1.284). Catalysed by S-(hydroxymethyl)glutathione dehydrogenase / alcohol dehydrogenase: C3F35_22765, C3F35_25395.
  S-Formylglutathione => Formate. S-Formylglutathione + H2O <=> Formate + Glutathione (R00527, EC 3.1.2.12). Catalysed by S-formylglutathione hydrolase: fghA (C3F35_19380), fghA (C3F35_25385).

Compounds on the reference map, across all species
CO2; Pyruvate; Acetyl-CoA; Acetate; Oxaloacetate; Glycine; Glyoxylate; Formate; L-Serine; Formaldehyde; Phosphoenolpyruvate; L-Tyrosine; D-Fructose 6-phosphate; Tetrahydrofolate; Glycerone phosphate; D-Glyceraldehyde 3-phosphate; Methanol; 5,10-Methylenetetrahydrofolate; (S)-Malate; Hydroxypyruvate; Glycerone; 3-Phospho-D-glycerate; D-Ribulose 5-phosphate; Methylamine; Acetyl phosphate; D-Xylulose 5-phosphate; CO; D-Glycerate; 2-Oxoadipate; D-Fructose 1,6-bisphosphate; Tyramine; Dimethylamine; Trimethylamine; Sulfoacetaldehyde; 2-Phospho-D-glycerate; Methanofuran; Coenzyme F420; Formylmethanofuran; O-Phospho-L-serine; S-Formylglutathione; N-Methyl-L-glutamate; Reduced coenzyme F420; Trimethylamine N-oxide; 5,6,7,8-Tetrahydromethanopterin; 5-Formyl-5,6,7,8-tetrahydromethanopterin; Methane; 3-Phosphonooxypyruvate; Coenzyme M; 2-(Methylthio)ethanesulfonate; 5,10-Methenyltetrahydromethanopterin; L-Malyl-CoA; 5,10-Methylenetetrahydromethanopterin; 5-Methyl-5,6,7,8-tetrahydromethanopterin; Coenzyme B; 5-Amino-6-(1-D-ribitylamino)uracil; Coenzyme M 7-mercaptoheptanoylthreonine-phosphate heterodisulfide; 3-Sulfopyruvate; D-arabino-Hex-3-ulose 6-phosphate; (2R)-O-Phospho-3-sulfolactate; (2R)-3-Sulfolactate; S-(Hydroxymethyl)glutathione; (R)-(Homo)2-citrate; 2-Oxopimelate; 2-Oxosuberate; 7-Oxoheptanoic acid; 7-Mercaptoheptanoic acid; 7-Mercaptoheptanoylthreonine; (-)-threo-Iso(homo)2-citrate; (R)-(Homo)3-citrate; (-)-threo-Iso(homo)3-citrate; 5-Methyl-H4SPT; Tetrahydrosarcinapterin; Coenzyme F420-3; Coenzyme F420-1; Coenzyme F420-0; 7,8-Didemethyl-8-hydroxy-5-deazariboflavin; (2S)-Lactyl-2-diphospho-5'-guanosine; (2S)-2-Phospholactate; cis-(Homo)2-aconitate; cis-(Homo)3-aconitate; gamma-Glutamyltyramine; (5-Formylfuran-3-yl)methyl phosphate; [5-(Aminomethyl)furan-3-yl]methyl phosphate; [5-(Aminomethyl)furan-3-yl]methyl diphosphate; (4-{4-[2-(gamma-L-Glutamylamino)ethyl]phenoxymethyl}furan-2-yl)methanamine; 5-Amino-5-(4-hydroxybenzyl)-6-(D-ribitylimino)-5,6-dihydrouracil; Dehydro coenzyme F420-0; Enolpyruvoyl-2-diphospho-5'-guanosine

Modules complete in this genome
  Serine biosynthesis, glycerate-3P => serine (M00020)

Related pathways
  Glycolysis / Gluconeogenesis; Pentose phosphate pathway; Glycine, serine and threonine metabolism; Lysine biosynthesis; Glyoxylate and dicarboxylate metabolism; Other carbon fixation pathways; Riboflavin metabolism; Folate biosynthesis; Nitrogen metabolism; Sulfur metabolism
